AGORA2 Blautia nov ERR2230130: Peptide metabolism
Organism: Blautia nov ERR2230130
18 reactions and 6 genes.

- L-alanyl-L-aspartate + H2O <-> L-alanine + L-aspartate in the cytosol. Hydrolysis of L-alanyl-L-aspartate (EC 3.4.11.23), encoded by (ERR2230130.contigs.RAST.CDS.3252 or ERR2230130.contigs.RAST.CDS.2721) or ERR2230130.contigs.RAST.CDS.415 or (ERR2230130.contigs.RAST.CDS.526 or ERR2230130.contigs.RAST.CDS.21 or ERR2230130.contigs.RAST.CDS.20).
- L-alanyl-L-glutamine + H2O <-> L-alanine + L-glutamine in the cytosol. Hydrolysis of L-alanyl-L-glutamine (EC 3.4.11.23), encoded by (ERR2230130.contigs.RAST.CDS.3252 or ERR2230130.contigs.RAST.CDS.2721) or ERR2230130.contigs.RAST.CDS.415 or (ERR2230130.contigs.RAST.CDS.20 or ERR2230130.contigs.RAST.CDS.526 or ERR2230130.contigs.RAST.CDS.21).
- L-alanyl-L-glutamate + H2O <-> L-alanine + L-glutamate in the cytosol. Hydrolysis of L-alanyl-L-glutamate (EC 3.4.11.23), encoded by (ERR2230130.contigs.RAST.CDS.2721 or ERR2230130.contigs.RAST.CDS.3252) or ERR2230130.contigs.RAST.CDS.415 or (ERR2230130.contigs.RAST.CDS.526 or ERR2230130.contigs.RAST.CDS.20 or ERR2230130.contigs.RAST.CDS.21).
- L-alanylglycine + H2O <-> L-alanine + Glycine in the cytosol. Hydrolysis of L-alanylglycine (EC 3.4.11.23), encoded by (ERR2230130.contigs.RAST.CDS.2721 or ERR2230130.contigs.RAST.CDS.3252) or ERR2230130.contigs.RAST.CDS.415 or (ERR2230130.contigs.RAST.CDS.526 or ERR2230130.contigs.RAST.CDS.21 or ERR2230130.contigs.RAST.CDS.20).
- L-alanyl-L-histidine + H2O <-> L-alanine + L-histidine in the cytosol. Hydrolysis of L-alanyl-L-histidine (EC 3.4.11.23), encoded by (ERR2230130.contigs.RAST.CDS.2721 or ERR2230130.contigs.RAST.CDS.3252) or ERR2230130.contigs.RAST.CDS.415 or (ERR2230130.contigs.RAST.CDS.21 or ERR2230130.contigs.RAST.CDS.526 or ERR2230130.contigs.RAST.CDS.20).
- L-alanyl-L-leucine + H2O <-> L-alanine + L-leucine in the cytosol. Hydrolysis of L-alanyl-L-leucine (EC 3.4.11.23), encoded by (ERR2230130.contigs.RAST.CDS.3252 or ERR2230130.contigs.RAST.CDS.2721) or ERR2230130.contigs.RAST.CDS.415 or (ERR2230130.contigs.RAST.CDS.20 or ERR2230130.contigs.RAST.CDS.526 or ERR2230130.contigs.RAST.CDS.21).
- L-alanyl-L-threonine + H2O <-> L-alanine + L-threonine in the cytosol. Hydrolysis of L-alanyl-L-threonine (EC 3.4.11.23), encoded by (ERR2230130.contigs.RAST.CDS.3252 or ERR2230130.contigs.RAST.CDS.2721) or ERR2230130.contigs.RAST.CDS.415 or (ERR2230130.contigs.RAST.CDS.526 or ERR2230130.contigs.RAST.CDS.21 or ERR2230130.contigs.RAST.CDS.20).
- H2O + L-methionyl-L-alanine <-> L-alanine + L-methionine in the cytosol. Hydrolysis of L-methionyl-L-alanine (EC 3.4.11.23), encoded by (ERR2230130.contigs.RAST.CDS.2721 or ERR2230130.contigs.RAST.CDS.3252) or ERR2230130.contigs.RAST.CDS.415 or (ERR2230130.contigs.RAST.CDS.526 or ERR2230130.contigs.RAST.CDS.20 or ERR2230130.contigs.RAST.CDS.21).
- Glycyl-L-methionine + H2O <-> Glycine + L-methionine in the cytosol. Hydrolysis of Glycyl-L-methionine (EC 3.4.11.23), encoded by (ERR2230130.contigs.RAST.CDS.2721 or ERR2230130.contigs.RAST.CDS.3252) or ERR2230130.contigs.RAST.CDS.415 or (ERR2230130.contigs.RAST.CDS.526 or ERR2230130.contigs.RAST.CDS.21 or ERR2230130.contigs.RAST.CDS.20).
- Glycyl-L-asparagine + H2O <-> L-asparagine + Glycine in the cytosol. Hydrolysis of Glycyl-L-asparagine (EC 3.4.11.23), encoded by (ERR2230130.contigs.RAST.CDS.2721 or ERR2230130.contigs.RAST.CDS.3252) or ERR2230130.contigs.RAST.CDS.415 or (ERR2230130.contigs.RAST.CDS.526 or ERR2230130.contigs.RAST.CDS.21 or ERR2230130.contigs.RAST.CDS.20).
- Glycyl-L-aspartate + H2O <-> L-aspartate + Glycine in the cytosol. Hydrolysis of Glycyl-L-aspartate (EC 3.4.11.23), encoded by (ERR2230130.contigs.RAST.CDS.2721 or ERR2230130.contigs.RAST.CDS.3252) or ERR2230130.contigs.RAST.CDS.415 or (ERR2230130.contigs.RAST.CDS.20 or ERR2230130.contigs.RAST.CDS.526 or ERR2230130.contigs.RAST.CDS.21).
- Glycyl-L-glutamine + H2O <-> L-glutamine + Glycine in the cytosol. Hydrolysis of Glycyl-L-glutamine (EC 3.4.11.23), encoded by (ERR2230130.contigs.RAST.CDS.2721 or ERR2230130.contigs.RAST.CDS.3252) or ERR2230130.contigs.RAST.CDS.415 or (ERR2230130.contigs.RAST.CDS.21 or ERR2230130.contigs.RAST.CDS.526 or ERR2230130.contigs.RAST.CDS.20).
- Glycyl-L-glutamate + H2O <-> L-glutamate + Glycine in the cytosol. Hydrolysis of Glycyl-L-glutamate (EC 3.4.11.23), encoded by (ERR2230130.contigs.RAST.CDS.2721 or ERR2230130.contigs.RAST.CDS.3252) or ERR2230130.contigs.RAST.CDS.415 or (ERR2230130.contigs.RAST.CDS.526 or ERR2230130.contigs.RAST.CDS.21 or ERR2230130.contigs.RAST.CDS.20).
- Glycylleucine + H2O <-> Glycine + L-leucine in the cytosol. Hydrolysis of Glycylleucine (EC 3.4.11.2), encoded by (ERR2230130.contigs.RAST.CDS.2721 or ERR2230130.contigs.RAST.CDS.3252) or ERR2230130.contigs.RAST.CDS.415 or (ERR2230130.contigs.RAST.CDS.20 or ERR2230130.contigs.RAST.CDS.526 or ERR2230130.contigs.RAST.CDS.21).
- Glycylphenylalanine + H2O <-> Glycine + L-phenylalanine in the cytosol. Hydrolysis of Glycylphenylalanine (EC 3.4.11.2), encoded by (ERR2230130.contigs.RAST.CDS.2721 or ERR2230130.contigs.RAST.CDS.3252) or ERR2230130.contigs.RAST.CDS.415 or (ERR2230130.contigs.RAST.CDS.526 or ERR2230130.contigs.RAST.CDS.21 or ERR2230130.contigs.RAST.CDS.20).
- Glycylproline + H2O <-> Glycine + L-proline in the cytosol. Hydrolysis of Prolylglycine (EC 3.4.13.18), encoded by (ERR2230130.contigs.RAST.CDS.3252 or ERR2230130.contigs.RAST.CDS.2721) or ERR2230130.contigs.RAST.CDS.415 or (ERR2230130.contigs.RAST.CDS.526 or ERR2230130.contigs.RAST.CDS.21 or ERR2230130.contigs.RAST.CDS.20).
- Glycyl-L-tyrosine + H2O <-> Glycine + L-tyrosine in the cytosol. Hydrolysis of Glycyl-L-tyrosine (EC 3.4.11.23), encoded by (ERR2230130.contigs.RAST.CDS.3252 or ERR2230130.contigs.RAST.CDS.2721) or ERR2230130.contigs.RAST.CDS.415 or (ERR2230130.contigs.RAST.CDS.20 or ERR2230130.contigs.RAST.CDS.526 or ERR2230130.contigs.RAST.CDS.21).
- Gly-Cys + H2O -> L-cysteine + Glycine in the cytosol. Gly-Cys aminopeptidase, encoded by (ERR2230130.contigs.RAST.CDS.2721 or ERR2230130.contigs.RAST.CDS.3252) or ERR2230130.contigs.RAST.CDS.415 or (ERR2230130.contigs.RAST.CDS.21 or ERR2230130.contigs.RAST.CDS.526 or ERR2230130.contigs.RAST.CDS.20).

Genes: ERR2230130.contigs.RAST.CDS.3252, ERR2230130.contigs.RAST.CDS.2721, ERR2230130.contigs.RAST.CDS.415, ERR2230130.contigs.RAST.CDS.526, ERR2230130.contigs.RAST.CDS.21, ERR2230130.contigs.RAST.CDS.20